# 1-Acyl-sn-glycero-3-phosphoglycerol (N-C16:1) metabolism (SMP0692241)

Organism: Bacteroides graminisolvens DSM 19988 = JCM 15093
Category: Metabolite Pathway / Metabolic
Propagated by homology from SMP0653504

## Description
The metabolism of 1-Acyl-sn-glycero-3-phosphoethanolamine compounds represents a tightly coordinated sequence of biosynthetic and degradative processes that connect lipid metabolism with central carbon pathways such as glycolysis. The pathway typically begins with the formation of glycerol 3-phosphate, generated through the NADPH-dependent reduction of dihydroxyacetone phosphate (DHAP) by glycerol-3-phosphate dehydrogenase, linking the lipid pathway to glycolytic intermediates. This glycerol 3-phosphate then serves as a foundational scaffold for phospholipid biosynthesis. In the first acylation step, glycerol-3-phosphate acyltransferase transfers an acyl group from a corresponding acyl-CoA (such as lauroyl-, myristoyl-, or palmitoyl-CoA) to the sn-1 position, producing a lysophosphatidic acid (LysoPA) species. A second acyl chain, typically unsaturated, is added at the sn-2 position by 1-acylglycerol-3-phosphate O-acyltransferase, forming a fully acylated phosphatidic acid (PA). This PA is then activated by CDP-diglyceride synthetase using cytidine triphosphate (CTP) to yield CDP-diacylglycerol (CDP-DG), a key intermediate in the biosynthesis of phospholipids. Through the action of phosphatidylserine synthase, L-serine is incorporated to form phosphatidylserine (PS), which is subsequently decarboxylated by phosphatidylserine decarboxylase to produce phosphatidylethanolamine (PE). This PE can then undergo N-acylation of its ethanolamine headgroup, catalyzed by phospholipase A1, which transfers an additional acyl group (often saturated) from an acyl-CoA to form 1-Acyl-sn-glycero-3-phosphoethanolamine (N-acyl-PE). At this point, the N-acyl-PE molecule may function as a membrane-associated signaling or structural lipid. However, it can also be routed back into central metabolism. Glycerophosphoryl diester phosphodiesterase hydrolyzes the compound to yield 1-acyl-sn-glycerol 3-phosphate, ethanolamine, and a proton. The liberated ethanolamine is further catabolized by ethanolamine ammonia-lyase, which converts it into acetaldehyde and ammonia. Acetaldehyde is then oxidized by acetaldehyde dehydrogenase in the presence of NAD⁺ and Coenzyme A to form acetyl-CoA, a core metabolic intermediate that feeds directly into the TCA cycle or glycolysis via the acetyl-CoA.